D-galactose detoxification in Bacteroides caecimuris
Subsystem of I48 (AGStecher/OMM12-Resource), a genome-scale metabolic model of Bacteroides caecimuris. It holds 6 reactions and 2 genes.

reaction | equation | compartment | EC | gene rule | PMID
UDPglucose 4-epimerase | UDP-glucose ⇌ UDP-galactose | cytosol | 5.1.3.2 | QQR17304_1 | -
UDP-N-acetyl-D-glucosamine 4-epimerase | UDP-N-acetylglucosamine ⇌ UDP-N-acetyl-D-galactosamine | cytosol | 5.1.3.7 | QQR17304_1 | -
ATP:D-galactose 1-phosphotransferase | ATP + Galactose → H+ + ADP + D-Galactose 1-phosphate | cytosol | 2.7.1.6 | QQR17853_1 | -
dTDPglucose 4-epimerase | dTDPglucose ⇌ dTDP-galactose | cytosol | 5.1.3.2 | QQR17304_1 | -
ATP:D-galactose 1-phosphotransferase | ATP + beta D-Galactose → H+ + ADP + D-Galactose 1-phosphate | cytosol | 2.7.1.6 | QQR17853_1 | -
ATP:D-galactose 1-phosphotransferase | ATP + alpha-D-Galactose → H+ + ADP + D-Galactose 1-phosphate | cytosol | 2.7.1.6 | QQR17853_1 | -